One subsystem of GCA_013009555.1 (dienerlab/2026_strain_course), a genome-scale metabolic model of an organism or community that the file does not name: 6 reactions and 3 genes.

1. D-glucose-6-phosphate:NADP+ 1-oxidoreductase, EC 1.1.1.49
   NADP + D-glucose-6-phosphate <-> H+ + NADPH + 6-phospho-D-glucono-1-5-lactone  (cytosol)
   Genes: CP046176_1_1699

2. 6-Phospho-D-glucono-1,5-lactone lactonohydrolase, EC 3.1.1.31
   H2O + 6-phospho-D-glucono-1-5-lactone -> H+ + 6-Phospho-D-gluconate  (cytosol)
   Genes: CP046176_1_452

3. 6-Phospho-D-gluconate:NADP+ 2-oxidoreductase (decarboxylating), EC 1.1.1.44
   NADP + 6-Phospho-D-gluconate -> CO2 + NADPH + D-Ribulose5-phosphate  (cytosol)
   Genes: CP046176_1_1698

4. rxn11040, EC 1.1.1.44
   NAD + 6-Phospho-D-gluconate -> CO2 + NADH + D-Ribulose5-phosphate  (cytosol)
   Genes: CP046176_1_1698

5. beta-D-Glucose-6-phosphate:NADP+ 1-oxoreductase, EC 1.1.1.49
   NADP + beta-D-Glucose 6-phosphate <-> H+ + NADPH + 6-phospho-D-glucono-1-5-lactone  (cytosol)
   Genes: CP046176_1_1699

6. D-glucose-6-phosphate:NADP+ 1-oxidoreductase, EC 1.1.1.49
   NADP + 6-O-phosphonato-alpha-D-glucopyranose <-> H+ + NADPH + 6-phospho-D-glucono-1-5-lactone  (cytosol)
   Genes: CP046176_1_1699

Genes: CP046176_1_1699, CP046176_1_1698, CP046176_1_452

Subsystem: pentose phosphate pathway (oxidative branch) I